Pentose and glucuronate interconversions in Campylobacter jejuni subsp. jejuni 00-2538
Subsystem of 1380768.3 (emmamglass/Bacterial_Pathogens_GENRE_Database), a genome-scale metabolic model of Campylobacter jejuni subsp. jejuni 00-2538. It holds 3 reactions and 4 genes.
The model file names no subsystems; reactions are grouped by the subsystem or pathway that their identifiers have in BiGG, VMH, KEGG or MetaCyc, so a group may be only a fragment of its pathway.
Gene identifiers with a prefix, such as cjej:N564_00469, appear to be sequence matches in KEGG and can belong to other species.

1. D-Altronate Hydro-Lyase (2-Dehydro-3-Deoxy-D-Gluconate-Forming) (rxn01122_c), EC 4.2.1.7
   D-Altronate => 2-keto-3-deoxygluconate + H2O  (cytosol)
   Genes: cjej:N564_00469 or cjs:CJS3_0475

2. 2-Dehydro-3-Deoxy-D-Pentonate Glycolaldehyde-Lyase (Pyruvate-Forming) (rxn01306_c), EC 4.1.2.28
   2-Dehydro-3-deoxy-D-xylonate <=> Pyruvate + Glycolaldehyde  (cytosol)
   Genes: pls:VT03_03445

3. GALU (rxn38117_c), EC 2.7.7.9
   UTP + Glucose-1-phosphate <=> PPi + UDP-glucose  (cytosol)
   Genes: cje:Cj1536c

Genes: cjej:N564_00469, cjs:CJS3_0475, pls:VT03_03445, cje:Cj1536c